A KEGG organism pathway
Organism: Leisingera sp. NJS204 (Prokaryotes > Bacteria > Alphaproteobacteria > Leisingera) (part 2 of 3)
The steps and any description are KEGG's general ones. This genome's genes are matched to them by orthology.

Reaction sequence 15 (genes listed for only part of it):
Step 3: L-Aspartate 4-semialdehyde <=> L-Homoserine. L-Homoserine + NAD+ <=> L-Aspartate 4-semialdehyde + NADH + H+ (R01773, EC 1.1.1.3). Catalysed by homoserine dehydrogenase: ETW24_13845. Alternatively: L-Homoserine + NADP+ <=> L-Aspartate 4-semialdehyde + NADPH + H+ (R01775, EC 1.1.1.3). Catalysed by homoserine dehydrogenase: ETW24_13845.
Step 4: L-Homoserine <=> O-Phospho-L-homoserine. Reaction R01771. No gene is listed for this step.
Step 5: O-Phospho-L-homoserine <=> L-Threonine. O-Phospho-L-homoserine + H2O <=> L-Threonine + Orthophosphate (R01466, EC 4.2.3.1). Catalysed by threonine synthase: ETW24_14515.

Reaction sequence 16 (genes listed for only part of it):
Step 1: Ammonia <=> L-Glutamine. ATP + L-Glutamate + Ammonia <=> ADP + Orthophosphate + L-Glutamine (R00253, EC 6.3.1.2). Catalysed by glutamine synthetase: ETW24_04400, ETW24_04505, glnA (ETW24_10700), ETW24_11975, ETW24_11985, ETW24_14910.
Step 2: L-Glutamine <=> Carbamoyl phosphate. 2 ATP + L-Glutamine + HCO3- + H2O <=> 2 ADP + Orthophosphate + L-Glutamate + Carbamoyl phosphate (R00575, EC 6.3.5.5). Catalysed by carbamoyl-phosphate synthase large subunit: carB (ETW24_06235); carbamoyl-phosphate synthase small subunit: carA (ETW24_14320).
Step 3: Carbamoyl phosphate <=> L-Citrulline. Carbamoyl phosphate + L-Ornithine <=> Orthophosphate + L-Citrulline (R01398, EC 2.1.3.3). Catalysed by ornithine carbamoyltransferase: argF (ETW24_06415).
Step 4: L-Citrulline <=> N-(L-Arginino)succinate. ATP + L-Citrulline + L-Aspartate <=> AMP + Diphosphate + N-(L-Arginino)succinate (R01954, EC 6.3.4.5). Catalysed by argininosuccinate synthase: ETW24_19855.
Step 5: N-(L-Arginino)succinate <=> L-Arginine. N-(L-Arginino)succinate <=> Fumarate + L-Arginine (R01086, EC 4.3.2.1). Catalysed by argininosuccinate lyase: argH (ETW24_04010).
Step 6: L-Arginine <=> CO2 + Ammonia. Reaction R13308. No gene is listed for this step.

Reaction sequence 17:
Step 1: Chorismate <=> Prephenate (R01715, EC 5.4.99.5). Catalysed by chorismate mutase: ETW24_00505.
Step 2: Prephenate <=> Phenylpyruvate. Prephenate <=> Phenylpyruvate + H2O + CO2 (R01373, EC 4.2.1.51, 4.2.1.91). Catalysed by cyclohexadienyl dehydratase: ETW24_21305; prephenate dehydratase: ETW24_03385.
Step 3: Phenylpyruvate <=> L-Phenylalanine. L-Phenylalanine + 2-Oxoglutarate <=> Phenylpyruvate + L-Glutamate (R00694, EC 2.6.1.1, 2.6.1.9). Catalysed by aspartate aminotransferase: ETW24_07545, ETW24_21540, ETW24_22855; aspartate aminotransferase: ETW24_16785; histidinol-phosphate aminotransferase: ETW24_05800, ETW24_06605, ETW24_21040.

Reaction sequence 18 (genes listed for only part of it):
Step 1: L-Valine <=> 3-Methyl-2-oxobutanoic acid. Reaction R01214 (ETW24_19375, ETW24_19875, ETW24_22630), as in step 5 of reaction sequence 1.
Step 2: 3-Methyl-2-oxobutanoic acid <=> 2-Dehydropantoate. 5,10-Methylenetetrahydrofolate + 3-Methyl-2-oxobutanoic acid + H2O <=> Tetrahydrofolate + 2-Dehydropantoate (R01226, EC 2.1.2.11). Catalysed by 3-methyl-2-oxobutanoate hydroxymethyltransferase: panB (ETW24_18505).
Step 3: 2-Dehydropantoate <=> (R)-Pantoate. Reaction R02472. No gene is listed for this step.
Step 4: New starting compound: L-Aspartate <=> beta-Alanine. Reaction R00489. No gene is listed for this step.
Step 5: (R)-Pantoate + beta-Alanine <=> Pantothenate. ATP + (R)-Pantoate + beta-Alanine <=> AMP + Diphosphate + Pantothenate (R02473, EC 6.3.2.1). Catalysed by pantoate--beta-alanine ligase: ETW24_18500.

Further reactions:
- Delta7-Avenasterol <=> 5-Dehydroavenasterol. Delta7-Avenasterol + 2 Ferrocytochrome b5 + Oxygen + 2 H+ <=> 5-Dehydroavenasterol + 2 Ferricytochrome b5 + 2 H2O (R07486, EC 1.14.19.20). Catalysed by Delta7-sterol 5-desaturase: ETW24_11920.
- Episterol <=> 5-Dehydroepisterol. Episterol + 2 Ferrocytochrome b5 + Oxygen + 2 H+ <=> 5-Dehydroepisterol + 2 Ferricytochrome b5 + 2 H2O (R07491, EC 1.14.19.20). Catalysed by Delta7-sterol 5-desaturase: ETW24_11920.
- Geranylgeranyl diphosphate <=> Prephytoene diphosphate. 2 Geranylgeranyl diphosphate <=> Diphosphate + Prephytoene diphosphate (R02065, EC 2.5.1.32). Catalysed by 15-cis-phytoene synthase: ETW24_09750.
- Prephytoene diphosphate <=> 15-cis-Phytoene. Prephytoene diphosphate <=> Diphosphate + 15-cis-Phytoene (R04218, EC 2.5.1.32). Catalysed by 15-cis-phytoene synthase: ETW24_09750.
- Acetyl-CoA <=> Acetoacetyl-CoA. 2 Acetyl-CoA <=> CoA + Acetoacetyl-CoA (R00238, EC 2.3.1.9). Catalysed by acetyl-CoA C-acetyltransferase: ETW24_01485, ETW24_02525, ETW24_03975, ETW24_08230, ETW24_18660, ETW24_20655.
- 5-Methylphenazine-1-carboxylate <=> Pyocyanine. 5-Methylphenazine-1-carboxylate + NADH + Oxygen <=> Pyocyanine + NAD+ + CO2 + H2O (R11346, EC 1.14.13.218). Catalysed by 5-methylphenazine-1-carboxylate 1-monooxygenase: ETW24_18490.
- 2-Phosphoglycolate <=> Glycolate. 2-Phosphoglycolate + H2O <=> Glycolate + Orthophosphate (R01334, EC 3.1.3.18). Catalysed by phosphoglycolate phosphatase: ETW24_12855, ETW24_13885, ETW24_17250.
- Glycolate + Oxygen <=> Glyoxylate + Hydrogen peroxide (R00475, EC 1.1.3.15). Catalysed by glycolate dehydrogenase FAD-linked subunit: ETW24_16975; glycolate dehydrogenase FAD-binding subunit: ETW24_16970; glycolate dehydrogenase iron-sulfur subunit: glcF (ETW24_16965).
- Glyoxylate + L-Glutamate <=> 2-Oxoglutarate + Glycine. Glycine + 2-Oxoglutarate <=> Glyoxylate + L-Glutamate (R00372, EC 2.6.1.44). Catalysed by alanine-glyoxylate transaminase / serine-glyoxylate transaminase / serine-pyruvate transaminase: ETW24_21895.
- Glycine <=> L-Serine. 5,10-Methylenetetrahydrofolate + Glycine + H2O <=> Tetrahydrofolate + L-Serine (R00945, EC 2.1.2.1). Catalysed by glycine hydroxymethyltransferase: ETW24_08135, ETW24_17875.
- L-Serine + Glyoxylate <=> Hydroxypyruvate + Glycine (R00588, EC 2.6.1.45). Catalysed by alanine-glyoxylate transaminase / serine-glyoxylate transaminase / serine-pyruvate transaminase: ETW24_21895.
- Hydroxypyruvate <=> D-Glycerate. D-Glycerate + NAD+ <=> Hydroxypyruvate + NADH + H+ (R01388, EC 1.1.1.26, 1.1.1.81). Catalysed by glyoxylate reductase: ETW24_05240; glyoxylate/hydroxypyruvate reductase: ETW24_01985, ETW24_14895.
- Hydroxypyruvate <=> D-Glycerate. D-Glycerate + NADP+ <=> Hydroxypyruvate + NADPH + H+ (R01392, EC 1.1.1.79, 1.1.1.81). Catalysed by glyoxylate/hydroxypyruvate reductase: ETW24_01985, ETW24_14895.
- Glycine <=> Ammonia. Glycine + Tetrahydrofolate + NAD+ <=> 5,10-Methylenetetrahydrofolate + Ammonia + CO2 + NADH + H+ (R01221, EC 1.4.1.27). Catalysed by glycine cleavage system P protein (glycine dehydrogenase): gcvP (ETW24_15560); dihydrolipoyl dehydrogenase: lpdA (ETW24_04050), lpdA (ETW24_10355), lpdA (ETW24_15530); glycine cleavage system T protein (aminomethyltransferase): gcvT (ETW24_15550), tdm (ETW24_17925), ETW24_17980, ETW24_22870; glycine cleavage system H protein: gcvH (ETW24_14905), gcvH (ETW24_15555).
- Demethylmenaquinol <=> Menaquinol. Demethylmenaquinol + S-Adenosyl-L-methionine <=> Menaquinol + S-Adenosyl-L-homocysteine (R09736, EC 2.1.1.163). Catalysed by demethylmenaquinone methyltransferase / 2-methoxy-6-polyprenyl-1,4-benzoquinol methylase: ubiE.
- D-Fructose 6-phosphate <=> D-Mannose 6-phosphate. D-Mannose 6-phosphate <=> D-Fructose 6-phosphate (R00772, EC 5.3.1.8). Catalysed by mannose-1-phosphate guanylyltransferase / mannose-6-phosphate isomerase: ETW24_22245.
- D-Mannose 6-phosphate <=> D-Mannose 1-phosphate (R01818, EC 5.4.2.8). Catalysed by phosphomannomutase / phosphoglucomutase: ETW24_06350.
- D-Mannose 1-phosphate <=> GDP-mannose. GTP + D-Mannose 1-phosphate <=> Diphosphate + GDP-mannose (R00885, EC 2.7.7.13). Catalysed by mannose-1-phosphate guanylyltransferase / mannose-6-phosphate isomerase: ETW24_22245.
- Glycine <=> 5-Aminolevulinate. Succinyl-CoA + Glycine <=> 5-Aminolevulinate + CoA + CO2 (R00830, EC 2.3.1.37). Catalysed by 5-aminolevulinate synthase: hemA (ETW24_12185).
- Uroporphyrinogen III <=> Precorrin 2. 2 S-Adenosyl-L-methionine + Uroporphyrinogen III <=> 2 S-Adenosyl-L-homocysteine + Precorrin 2 (R03194, EC 2.1.1.107). Catalysed by uroporphyrin-III C-methyltransferase: cobA (ETW24_03565), cobA (ETW24_12340), cobA (ETW24_14135).
- Anthranilate <=> Anthraniloyl-CoA. ATP + Anthranilate + CoA <=> AMP + Diphosphate + Anthraniloyl-CoA (R00982, EC 6.2.1.32). Catalysed by 2-aminobenzoate-CoA ligase: ETW24_06955.
- Anthraniloyl-CoA <=> 2-Methylquinolin-4-ol. Anthraniloyl-CoA + 2 Malonyl-CoA <=> 2-Methylquinolin-4-ol + 3 CO2 + 3 CoA (R12049, EC 2.3.1.-). Catalysed by acyl carrier protein: ETW24_09595, ETW24_10585.
- Indoleglycerol phosphate <=> Indole. Indoleglycerol phosphate <=> Indole + D-Glyceraldehyde 3-phosphate (R02340, EC 4.2.1.20). Catalysed by tryptophan synthase alpha chain: ETW24_15800; tryptophan synthase beta chain: trpB.
- L-Methionine <=> S-Adenosyl-L-methionine. Orthophosphate + Diphosphate + S-Adenosyl-L-methionine <=> ATP + L-Methionine + H2O (R00177, EC 2.5.1.6). Catalysed by S-adenosylmethionine synthetase: ETW24_01730.
- L-4-Hydroxyphenylglycine + L-Arginine + L-Serine <=> Nocardicin G. 5 ATP + 3 L-4-Hydroxyphenylglycine + L-Arginine + L-Serine + H2O <=> 5 AMP + 5 Diphosphate + Nocardicin G + L-4-Hydroxyphenylglycyl-L-arginine (R10880). Catalysed by MbtH protein: ETW24_02755.
- 2-[(2-Aminoethylcarbamoyl)methyl]-2-hydroxybutanedioate <=> 2-[(L-Alanin-3-ylcarbamoyl)methyl]-3-(2-aminoethylcarbamoyl)-2-hydroxypropanoate. ATP + 2-[(2-Aminoethylcarbamoyl)methyl]-2-hydroxybutanedioate + L-2,3-Diaminopropanoate <=> AMP + Diphosphate + 2-[(L-Alanin-3-ylcarbamoyl)methyl]-3-(2-aminoethylcarbamoyl)-2-hydroxypropanoate (R12311, EC 6.3.2.55). Catalysed by 2-[(L-alanin-3-ylcarbamoyl)methyl]-3-(2-aminoethylcarbamoyl)-2-hydroxypropanoate/diaminobutyryl-citryl-ethanolamine synthase: ETW24_21435.
- L-Tryptophan <=> Tryptamine. L-Tryptophan <=> Tryptamine + CO2 (R00685, EC 4.1.1.105, 4.1.1.28). Catalysed by aromatic-L-amino-acid/L-tryptophan decarboxylase: ETW24_07495, ETW24_18115.
- N6-Hydroxy-L-lysine <=> N6-Acetyl-N6-hydroxy-L-lysine. Acetyl-CoA + N6-Hydroxy-L-lysine <=> CoA + N6-Acetyl-N6-hydroxy-L-lysine (R03168, EC 2.3.1.102). Catalysed by acetyl CoA:N6-hydroxylysine acetyl transferase: ETW24_02735.
- L-Arogenate <=> L-Tyrosine. L-Arogenate + NAD+ <=> L-Tyrosine + CO2 + NADH + H+ (R00732, EC 1.3.1.43). Catalysed by cyclohexadieny/prephenate dehydrogenase: ETW24_05805.
- L-Arogenate <=> L-Phenylalanine. L-Arogenate <=> L-Phenylalanine + H2O + CO2 (R00691, EC 4.2.1.51, 4.2.1.91). Catalysed by cyclohexadienyl dehydratase: ETW24_21305; prephenate dehydratase: ETW24_03385.
- L-Glutamate + L-Cysteine => gamma-L-Glutamyl-L-cysteine. ATP + L-Glutamate + L-Cysteine <=> ADP + Orthophosphate + gamma-L-Glutamyl-L-cysteine (R00894, EC 6.3.2.2). Catalysed by glutamate---cysteine ligase: ETW24_03740.
- trans,trans-Farnesyl diphosphate <=> di-trans,poly-cis-Undecaprenyl diphosphate. trans,trans-Farnesyl diphosphate + 8 Isopentenyl diphosphate <=> di-trans,poly-cis-Undecaprenyl diphosphate + 8 Diphosphate (R06447, EC 2.5.1.31). Catalysed by undecaprenyl diphosphate synthase: ETW24_08890.
- trans,trans-Farnesyl diphosphate <=> all-trans-Octaprenyl diphosphate. trans,trans-Farnesyl diphosphate + 5 Isopentenyl diphosphate <=> all-trans-Octaprenyl diphosphate + 5 Diphosphate (R09248, EC 2.5.1.90). Catalysed by octaprenyl-diphosphate synthase: ETW24_03940.
- Acyl-carrier protein + Malonyl-CoA <=> Malonyl-[acyl-carrier protein]. Malonyl-CoA + Acyl-carrier protein <=> CoA + Malonyl-[acyl-carrier protein] (R01626, EC 2.3.1.39). Catalysed by [acyl-carrier-protein] S-malonyltransferase: fabD (ETW24_10595), ETW24_20355.
- Acetyl-CoA <=> Malonyl-CoA. ATP + Acetyl-CoA + HCO3- <=> ADP + Orthophosphate + Malonyl-CoA (R00742, EC 6.4.1.2). Catalysed by acetyl-CoA carboxylase, biotin carboxylase subunit: accC (ETW24_08515); acetyl-CoA carboxylase carboxyl transferase subunit alpha: ETW24_03055; acetyl-CoA carboxylase carboxyl transferase subunit beta: ETW24_18280; acetyl-CoA carboxylase biotin carboxyl carrier protein: accB (ETW24_08520).
- Acetaldehyde <=> Acetate. Acetaldehyde + NAD+ + H2O <=> Acetate + NADH + H+ (R00710, EC 1.2.1.3). Catalysed by aldehyde dehydrogenase (NAD+): ETW24_00090, ETW24_00140, ETW24_18540, ETW24_21055, ETW24_21140.
- Acetate <=> Acetyl-CoA. ATP + Acetate + CoA <=> AMP + Diphosphate + Acetyl-CoA (R00235, EC 6.2.1.1). Catalysed by acetyl-CoA synthetase: acs (ETW24_08765), ETW24_12820.
- Acetaldehyde <=> Acetate. Acetaldehyde + NADP+ + H2O <=> Acetate + NADPH + H+ (R00711, EC 1.2.1.-). Catalysed by aldehyde dehydrogenase: ETW24_02595.
- Malonyl-CoA <=> Dodecanoyl-[acyl-carrier protein]. Malonyl-CoA + Acetyl-CoA <=> Dodecanoyl-[acyl-carrier protein] (R11671). Catalysed by 3-oxoacyl-[acyl-carrier protein] reductase: fabG (ETW24_10590), ETW24_12625, ETW24_18465; enoyl-[acyl-carrier protein] reductase I: fabI (ETW24_10055), ETW24_16165; [acyl-carrier-protein] S-malonyltransferase: fabD, ETW24_20355.
- L-Aspartate <=> Oxaloacetate. L-Aspartate + 2-Oxoglutarate <=> Oxaloacetate + L-Glutamate (R00355, EC 2.6.1.1). Catalysed by aspartate aminotransferase: ETW24_07545, ETW24_21540, ETW24_22855; aspartate aminotransferase: ETW24_16785.
- Oxaloacetate <=> Phosphoenolpyruvate. ATP + Oxaloacetate <=> ADP + Phosphoenolpyruvate + CO2 (R00341, EC 4.1.1.49). Catalysed by phosphoenolpyruvate carboxykinase (ATP): ETW24_00825.
- Pyruvate <=> Phosphoenolpyruvate. ATP + Pyruvate <=> ADP + Phosphoenolpyruvate (R00200, EC 2.7.1.40). Catalysed by pyruvate kinase: pyk (ETW24_03130).
- Pyruvate <=> Acetyl-CoA. Pyruvate + CoA + NAD+ <=> Acetyl-CoA + CO2 + NADH + H+ (R00209, EC 1.2.1.104). Catalysed by pyruvate dehydrogenase E1 component subunit alpha: pdhA (ETW24_10435); pyruvate dehydrogenase E1 component subunit beta: ETW24_10445; pyruvate dehydrogenase E1 component: ETW24_21470; dihydrolipoyl dehydrogenase: lpdA; pyruvate dehydrogenase E2 component (dihydrolipoyllysine-residue acetyltransferase): ETW24_10450.
- Sinapyl alcohol <=> Syringyl lignin (R03919, EC 1.11.1.21). Catalysed by catalase-peroxidase: katG (ETW24_05760).
- 3,4-Dihydroxy-L-phenylalanine <=> Dopamine. 3,4-Dihydroxy-L-phenylalanine <=> Dopamine + CO2 (R02080, EC 4.1.1.28). Catalysed by aromatic-L-amino-acid/L-tryptophan decarboxylase: ETW24_07495, ETW24_18115.
- L-Tyrosine <=> 3-(4-Hydroxyphenyl)pyruvate. L-Tyrosine + 2-Oxoglutarate <=> 3-(4-Hydroxyphenyl)pyruvate + L-Glutamate (R00734, EC 2.6.1.1, 2.6.1.9). Catalysed by aspartate aminotransferase: ETW24_07545, ETW24_21540, ETW24_22855; aspartate aminotransferase: ETW24_16785; histidinol-phosphate aminotransferase: ETW24_05800, ETW24_06605, ETW24_21040.
- L-Tyrosine <=> Tyramine. L-Tyrosine <=> Tyramine + CO2 (R00736, EC 4.1.1.28). Catalysed by aromatic-L-amino-acid/L-tryptophan decarboxylase: ETW24_07495, ETW24_18115.
- Coniferyl alcohol <=> Guaiacyl lignin (R02596, EC 1.11.1.21). Catalysed by catalase-peroxidase: katG.
- 4-Coumaryl alcohol <=> p-Hydroxyphenyl lignin (R04007, EC 1.11.1.21). Catalysed by catalase-peroxidase: katG.
- Dimethylallyl diphosphate <=> tRNA containing 6-isopentenyladenosine. Dimethylallyl diphosphate + tRNA adenine <=> Diphosphate + tRNA containing 6-isopentenyladenosine (R01122, EC 2.5.1.75). Catalysed by tRNA dimethylallyltransferase: miaA (ETW24_08875).
- Dimethylallyl diphosphate <=> 1-Hydroxy-2-methyl-2-butenyl 4-diphosphate. Dimethylallyl diphosphate + 2 Oxidized ferredoxin + H2O <=> 1-Hydroxy-2-methyl-2-butenyl 4-diphosphate + 2 Reduced ferredoxin + 2 H+ (R08210, EC 1.17.7.4). Catalysed by 4-hydroxy-3-methylbut-2-en-1-yl diphosphate reductase: ETW24_00720.
- Phenazine-1-carboxylate <=> 1-Hydroxyphenazine. Phenazine-1-carboxylate + NADH + Oxygen + H+ <=> 1-Hydroxyphenazine + NAD+ + CO2 + H2O (R11578, EC 1.14.13.218). Catalysed by 5-methylphenazine-1-carboxylate 1-monooxygenase: ETW24_18490.
- Isochorismate <=> Salicylate. Isochorismate <=> Salicylate + Pyruvate (R06602, EC 4.2.99.21). Catalysed by isochorismate pyruvate lyase: ETW24_14675, ETW24_17940.
- L-Valine <=> 3-Methyl-2-oxobutanoic acid. L-Valine + H2O + NAD+ <=> 3-Methyl-2-oxobutanoic acid + Ammonia + NADH + H+ (R01434, EC 1.4.1.9). Catalysed by leucine dehydrogenase: ETW24_12245.
- L-Isoleucine <=> (S)-3-Methyl-2-oxopentanoic acid. L-Isoleucine + NAD+ + H2O <=> (S)-3-Methyl-2-oxopentanoic acid + Ammonia + NADH + H+ (R02196, EC 1.4.1.9). Catalysed by leucine dehydrogenase: ETW24_12245.
- 2-Oxoglutarate <=> Succinyl-CoA. 2-Oxoglutarate + CoA + NAD+ <=> Succinyl-CoA + CO2 + NADH + H+ (R08549, EC 1.2.1.105). Catalysed by 2-oxoglutarate dehydrogenase E1 component: ETW24_04075; dihydrolipoyl dehydrogenase: lpdA; 2-oxoglutarate dehydrogenase E2 component (dihydrolipoamide succinyltransferase): odhB (ETW24_04070).
- L-Glutamate <=> 2-Oxoglutarate. 2 L-Glutamate + NADP+ <=> L-Glutamine + 2-Oxoglutarate + NADPH + H+ (R00114, EC 1.4.1.13). Catalysed by glutamate synthase (NADPH) large chain: gltB (ETW24_19520); glutamate synthase (NADPH) small chain: ETW24_19530.
- L-Glutamate <=> L-Glutamyl 5-phosphate. ATP + L-Glutamate <=> ADP + L-Glutamyl 5-phosphate (R00239, EC 2.7.2.11). Catalysed by glutamate 5-kinase: ETW24_09970.
- L-Glutamate <=> N-Acetyl-L-glutamate. Acetyl-CoA + L-Glutamate <=> CoA + N-Acetyl-L-glutamate (R00259, EC 2.3.1.1). Catalysed by glutamate N-acetyltransferase / amino-acid N-acetyltransferase: argJ (ETW24_19680).
- N-Acetyl-L-glutamate <=> N-Acetyl-L-glutamate 5-phosphate. ATP + N-Acetyl-L-glutamate <=> ADP + N-Acetyl-L-glutamate 5-phosphate (R02649, EC 2.7.2.8). Catalysed by acetylglutamate kinase: argB (ETW24_17200).
- L-Glutamate + L-Aspartate 4-semialdehyde <=> 2-Oxoglutarate + L-2,4-Diaminobutanoate (R06977, EC 2.6.1.76). Catalysed by diaminobutyrate-2-oxoglutarate transaminase: ectB (ETW24_21500).
- Uroporphyrinogen I <=> Coproporphyrinogen I. Uroporphyrinogen I <=> Coproporphyrinogen I + 4 CO2 (R04972, EC 4.1.1.37). Catalysed by uroporphyrinogen decarboxylase: ETW24_03630.
- Heme <=> Heme O. Heme + H2O + trans,trans-Farnesyl diphosphate <=> Heme O + Diphosphate (R07411, EC 2.5.1.141). Catalysed by heme o synthase: ETW24_14540.
- Heme O <=> Heme A. Heme O + H2O + 2 Acceptor <=> Heme A + 2 Reduced acceptor (R07412, EC 1.17.99.9). Catalysed by heme a synthase: ETW24_09355.
- Heme <=> Biliverdin-IX-delta. Heme + 3 Reduced acceptor + 3 Oxygen <=> Biliverdin-IX-delta + CO + Fe2+ + 3 Acceptor + 3 H2O (R11816, EC 1.14.99.58). Catalysed by heme oxygenase (biliverdin-IX-beta and delta-forming): ETW24_02190.
- 3-Phospho-D-glycerate <=> 3-Phospho-D-glyceroyl phosphate. ATP + 3-Phospho-D-glycerate <=> ADP + 3-Phospho-D-glyceroyl phosphate (R01512, EC 2.7.2.3). Catalysed by phosphoglycerate kinase: ETW24_10425.
- 3-Phospho-D-glycerate <=> 3-Phosphonooxypyruvate. 3-Phospho-D-glycerate + NAD+ <=> 3-Phosphonooxypyruvate + NADH + H+ (R01513, EC 1.1.1.95). Catalysed by D-3-phosphoglycerate dehydrogenase / 2-oxoglutarate reductase: ETW24_20620.
- L-Serine <=> Pyruvate. L-Serine <=> Pyruvate + Ammonia (R00220, EC 4.3.1.17, 4.3.1.19). Catalysed by L-serine dehydratase: ETW24_06710; threonine dehydratase: eutB (ETW24_15280), ETW24_16185, ilvA (ETW24_19845), ETW24_20550.
- L-Serine <=> O-Phospho-L-serine. O-Phospho-L-serine + H2O <=> L-Serine + Orthophosphate (R00582, EC 3.1.3.3). Catalysed by phosphoserine phosphatase: serB (ETW24_20610).
- O-Phospho-L-serine <=> 3-Phosphonooxypyruvate. O-Phospho-L-serine + 2-Oxoglutarate <=> 3-Phosphonooxypyruvate + L-Glutamate (R04173, EC 2.6.1.52). Catalysed by phosphoserine aminotransferase: ETW24_20615.
- L-Cystathionine <=> L-Cysteine. L-Cystathionine + H2O <=> L-Cysteine + Ammonia + 2-Oxobutanoate (R01001, EC 4.4.1.1). Catalysed by cystathionine gamma-lyase: ETW24_20950.
- L-Cystathionine <=> L-Homocysteine. L-Cystathionine + H2O <=> L-Homocysteine + Ammonia + Pyruvate (R01286, EC 4.4.1.13). Catalysed by cysteine-S-conjugate beta-lyase: ETW24_00665.
- L-Homocysteine <=> L-Methionine. 5-Methyltetrahydrofolate + L-Homocysteine <=> Tetrahydrofolate + L-Methionine (R00946, EC 2.1.1.13). Catalysed by 5-methyltetrahydrofolate--homocysteine methyltransferase: ETW24_09920, bmt (ETW24_11240).
- 2-(2'-Methylthio)ethylmalic acid <=> 3-(2'-Methylthio)ethylmalic acid (R08620, EC 4.2.1.170). Catalysed by 3-isopropylmalate/(R)-2-methylmalate dehydratase large subunit: leuC.
- 2-Oxo-5-methylthiopentanoic acid <=> Homomethionine. 2-Oxo-5-methylthiopentanoic acid + L-Amino acid <=> Homomethionine + 2-Oxo acid (R08622, EC 2.6.1.-). Catalysed by branched-chain amino acid aminotransferase: ETW24_19375, ETW24_19875, ETW24_22630.
- D-Glycerate <=> 2-Phospho-D-glycerate. D-Glycerate + ATP <=> 2-Phospho-D-glycerate + ADP (R08572, EC 2.7.1.165). Catalysed by glycerate 2-kinase: ETW24_17915.
- 2-Phospho-D-glycerate <=> Phosphoenolpyruvate. 2-Phospho-D-glycerate <=> Phosphoenolpyruvate + H2O (R00658, EC 4.2.1.11). Catalysed by enolase 1/2/3: ETW24_11545.
- 2-Phospho-D-glycerate <=> 3-Phospho-D-glycerate (R01518, EC 5.4.2.11, 5.4.2.12). Catalysed by 2,3-bisphosphoglycerate-independent phosphoglycerate mutase: ETW24_18325; 2,3-bisphosphoglycerate-dependent phosphoglycerate mutase: ETW24_12225.
- Ammonia <=> L-Glutamine. L-Glutamine + H2O <=> L-Glutamate + Ammonia (R00256, EC 3.5.1.2, 6.3.5.5). Catalysed by carbamoyl-phosphate synthase large subunit: carB; carbamoyl-phosphate synthase small subunit: carA; phosphoribosylformylglycinamidine synthase subunit PurQ / glutaminase: purQ (ETW24_11215).
- L-Proline <=> (S)-1-Pyrroline-5-carboxylate. L-Proline + NAD+ <=> (S)-1-Pyrroline-5-carboxylate + NADH + H+ (R01248, EC 1.5.1.2). Catalysed by pyrroline-5-carboxylate reductase: ETW24_01255, ETW24_01380, ETW24_06190.
- L-Proline <=> (S)-1-Pyrroline-5-carboxylate. L-Proline + NADP+ <=> (S)-1-Pyrroline-5-carboxylate + NADPH + H+ (R01251, EC 1.5.1.2). Catalysed by pyrroline-5-carboxylate reductase: ETW24_01255, ETW24_01380, ETW24_06190.
- L-Proline <=> (S)-1-Pyrroline-5-carboxylate. L-Proline + Quinone <=> (S)-1-Pyrroline-5-carboxylate + Hydroquinone (R01253, EC 1.5.5.2). Catalysed by RHH-type transcriptional regulator, proline utilization regulon repressor / proline dehydrogenase / delta 1-pyrroline-5-carboxylate dehydrogenase: putA (ETW24_11850).
- ATP + Glycerol <=> ADP + sn-Glycerol 3-phosphate (R00847, EC 2.7.1.30). Catalysed by glycerol kinase: glpK (ETW24_18495).
- Links D-Glyceraldehyde and D-Glycerate. D-Glyceraldehyde + NAD+ + H2O <=> D-Glycerate + NADH + H+ (R01752, EC 1.2.1.3). Catalysed by aldehyde dehydrogenase (NAD+): ETW24_00090, ETW24_00140, ETW24_18540, ETW24_21055, ETW24_21140.
- Links Triacylglycerol and 1,2-Diacyl-sn-glycerol. Triacylglycerol + H2O <=> 1,2-Diacyl-sn-glycerol + Fatty acid (R02250, EC 3.1.1.3). Catalysed by triacylglycerol lipase: ETW24_06060.
- CDP-diacylglycerol <=> Phosphatidylserine. CDP-diacylglycerol + L-Serine <=> CMP + Phosphatidylserine (R01800, EC 2.7.8.8). Catalysed by CDP-diacylglycerol---serine O-phosphatidyltransferase: ETW24_16915.
- Phosphatidylserine <=> Phosphatidylethanolamine. Phosphatidylserine <=> Phosphatidylethanolamine + CO2 (R02055, EC 4.1.1.65). Catalysed by phosphatidylserine decarboxylase: psd (ETW24_09000).
- Phosphatidate <=> CDP-diacylglycerol. CTP + Phosphatidate <=> Diphosphate + CDP-diacylglycerol (R01799, EC 2.7.7.41). Catalysed by phosphatidate cytidylyltransferase: ETW24_08895.
- CDP-diacylglycerol <=> Phosphatidylcholine. CDP-diacylglycerol + Choline <=> CMP + Phosphatidylcholine (R05794, EC 2.7.8.24). Catalysed by phosphatidylcholine synthase: ETW24_14815.
- Phosphatidate <=> 1-Acyl-sn-glycerol 3-phosphate. Phosphatidate + CoA <=> 1-Acyl-sn-glycerol 3-phosphate + Acyl-CoA (R02241, EC 2.3.1.51). Catalysed by 1-acyl-sn-glycerol-3-phosphate acyltransferase: ETW24_04040.
- Phosphatidylethanolamine <=> Phosphatidyl-N-methylethanolamine. S-Adenosyl-L-methionine + Phosphatidylethanolamine <=> S-Adenosyl-L-homocysteine + Phosphatidyl-N-methylethanolamine (R02056, EC 2.1.1.17). Catalysed by phosphatidylethanolamine/phosphatidyl-N-methylethanolamine N-methyltransferase: ETW24_16910.

The pathway described above: Biosynthesis of secondary metabolites - Leisingera sp. NJS204
KEGG pathway lej01110
